SRR9206453.asm1 (Gibbons-Lab/2021_microbiome_course_data): Cofactor and Prosthetic Group Metabolism
Organism: an organism or community that the file does not name
15 reactions and 19 genes.
The model file names no subsystems; reactions are grouped by the subsystem or pathway that their identifiers have in BiGG, VMH, KEGG or MetaCyc, so a group may be only a fragment of its pathway.

reaction | equation | compartment | EC | gene rule | PMID
GTPCII_1: GTP cyclohydrolase II | GTP + 3 H2O => 2 5 Diamino 6 hydroxy 4 5 phosphoribosylamino pyrimidine + Formate + 2 H+ + Diphosphate | cytosol | - | k141_57_145 | -
GTPDPK_1: ATP:GTP 3'-diphosphotransferase | ATP + GTP => AMP + Guanosine 3'-diphosphate 5'-triphosphate + H+ | cytosol | 2.7.6.5 | k141_57_196 | -
NMNHYD_1: Nicotinamide ribonucleotide phosphohydrolase | H2O + NMN => Phosphate + N Ribosylnicotinamide | cytosol | - | k141_43_344 | -
PNP_1: Purine-nucleoside phosphorylase | Phosphate + N Ribosylnicotinamide <=> Nicotinamide + Alpha-D-Ribose 1-phosphate + H+ | cytosol | - | k141_57_23 | -
NP1_1: Nucleotide phosphatase | Nicotinate D-ribonucleoside + Phosphate <=> Nicotinate + Alpha-D-Ribose 1-phosphate + H+ | cytosol | - | k141_57_23 | -
PANTS_1: Pantothenate synthase | Beta-Alanine + ATP + (R)-Pantoate => AMP + (R)-Pantothenate + Diphosphate + H+ | cytosol | - | k141_31_13 | -
PPNCL2_1: Phosphopantothenate-cysteine ligase | D-4'-Phosphopantothenate + CTP + L-Cysteine => N-((R)-4-Phosphopantothenoyl)-L-cysteine + CMP + Diphosphate + H+ | cytosol | - | k141_43_393 | -
RBFSa_1: Riboflavin synthase | 4-(1-D-Ribitylamino)-5-aminouracil + 3,4-dihydroxy-2-butanone 4-phosphate => 6,7-Dimethyl-8-(1-D-ribityl)lumazine + 2 H2O + Phosphate | cytosol | - | k141_43_307 | -
SMIA1: Staphyloferrin A Mediated Iron Acquisition | Fe2+ + Staphyloferrin A <=> Iron bound extracellular staphyloferrin A | extracellular space | - | k141_43_354 | -
SMIB1: Staphyloferrin B Mediated Iron Acquisition | Fe2+ + Staphyloferrin B <=> Iron bound extracellular staphyloferrin B | extracellular space | - | k141_43_354 | -
SPODM_1: Superoxide dismutase | 2 Superoxide anion + 2 H+ => Hydrogen peroxide + O2 | cytosol | - | k141_43_436 | -
THIORDXi: Hydrogen peroxide reductase (thioredoxin) | Hydrogen peroxide + Reduced thioredoxin => 2 H2O + Oxidized thioredoxin | cytosol | 1.11.1.15, 1.11.1.16 | k141_43_121 or k141_57_153 or k141_57_36 or (k141_33_197 and k141_43_121) or (k141_43_121 and k141_57_36) or (k141_57_153 and k141_57_36) or (k141_57_193 and k141_57_36) or (k141_43_120 and k141_43_121 and k141_57_36) | -
GCCa_1: Glycine-cleavage complex | GcvH N6-(lipoyl)lysine + Glycine + H+ => CO2 + S-Aminomethyldihydrolipoylprotein (gcvH) | cytosol | - | k141_43_342 and k141_43_403 | -
GCCb_1: Glycine cleavage complex | S-Aminomethyldihydrolipoylprotein (gcvH) + 5,6,7,8-Tetrahydrofolate => Dihydrolipolprotein (gcvH) + 5,10-Methylenetetrahydrofolate + Ammonium | cytosol | - | k141_0_175 and k141_43_403 | -
GCCc_1: Glycine-cleavage complex | Dihydrolipolprotein (gcvH) + Nicotinamide adenine dinucleotide <=> GcvH N6-(lipoyl)lysine + H+ + Nicotinamide adenine dinucleotide - reduced | cytosol | - | k141_43_403 and k141_57_172 | -